AGORA2 Enterococcus faecalis T9: Starch and sucrose metabolism
Organism: Enterococcus faecalis T9
10 reactions and 11 genes.

reaction | equation | compartment | EC | gene rule | PMID
1,4-beta-D-Glucan glucohydrolase | cellobiose + H2O => 2 D-glucose | cytosol | 3.2.1.21 | WMU_RS08315 or WMU_RS09475 or WMU_RS10975 or WMU_RS09450 | -
beta-glucosidase (methyl-alpha-D-glucoside) | H2O + alpha-Methyl-D-glucoside <=> D-glucose + methanol | cytosol | 3.2.1.21 | WMU_RS09450 or WMU_RS10975 or WMU_RS09475 or WMU_RS08315 | -
beta-glucosidase | H2O + beta-Methylglucoside <=> D-glucose + methanol | cytosol | 3.2.1.21 | WMU_RS09450 or WMU_RS10975 or WMU_RS09475 or WMU_RS08315 | -
Maltose phosphorylase | Maltose + phosphate <=> beta D-Glucose 1-phosphate + D-glucose | cytosol | 2.4.1.8 | WMU_RS07265 and unknown gene | -
alpha,alpha-Trehalose:orthophosphate beta-D-glucosyltransferase | phosphate + Trehalose <=> beta D-Glucose 1-phosphate + D-glucose | cytosol | 2.4.1.64 | unknown gene and WMU_RS07265 | -
beta-fructofuranosidase | H2O + Sucrose 6-phosphate => D-Fructose + D-Glucose 6-phosphate | cytosol | 3.2.1.26 | - | -
trehalose 6-phosphate:phosphate b-D-glucosyltransferase | phosphate + alpha,alpha-Trehalose 6-phosphate <=> D-Glucose 1-phosphate + D-Glucose 6-phosphate | cytosol | 2.4.1.216 | WMU_RS17445 | -
Alpha-Glucosidase | H2O + Maltose => 2 D-glucose | cytosol | 3.2.1.20 | WMU_RS10065 or WMU_RS12000 | -
maltose-6-phosphate hydrolase | H2O + Maltose 6-phosphate => D-Glucose 6-phosphate + D-glucose | cytosol | 3.2.1.122 | - | -
maltose O-acetyltransferase | Acetyl-CoA + Maltose <=> Acetyl-maltose + CoA | cytosol | 2.3.1.79 | WMU_RS04685 or WMU_RS16430 or WMU_RS08640 | -

Genes: WMU_RS08315, WMU_RS09475, WMU_RS10975, WMU_RS09450, WMU_RS10065, WMU_RS12000, WMU_RS04685, WMU_RS16430, WMU_RS08640, WMU_RS07265, WMU_RS17445